A KEGG organism pathway
Organism: Brachypodium distachyon (stiff brome) (Eukaryotes > Plants > Monocots > Grass family) (part 6 of 13)
Projected from a reference pathway through KEGG orthologs, so not all of it need apply to this organism.

Reaction sequence 82
1. UDP-glucose <=> UDP-4-dehydro-6-deoxy-D-glucose. UDP-glucose <=> UDP-4-dehydro-6-deoxy-D-glucose + H2O (R00293, EC 4.2.1.76). Catalysed by UDP-glucose 4,6-dehydratase: 100829812, 100838476.
2. UDP-4-dehydro-6-deoxy-D-glucose <=> UDP-4-keto-rhamnose (R08704, EC 1.1.1.-, 5.1.3.-). Catalysed by 3,5-epimerase/4-reductase: 100845999.
3. UDP-4-keto-rhamnose <=> UDP-L-rhamnose. UDP-4-keto-rhamnose + NADPH + H+ <=> UDP-L-rhamnose + NADP+ (R08705, EC 1.1.1.-). Catalysed by 3,5-epimerase/4-reductase: 100845999.

Reaction sequence 83
1. myo-Inositol <=> D-Glucuronate. myo-Inositol + Oxygen <=> D-Glucuronate + H2O (R01184, EC 1.13.99.1). Catalysed by inositol oxygenase: 100842424.
2. D-Glucuronate <=> D-Glucuronate 1-phosphate. ATP + D-Glucuronate <=> ADP + D-Glucuronate 1-phosphate (R01476, EC 2.7.1.43). Catalysed by glucuronokinase: 100843360.
3. D-Glucuronate 1-phosphate <=> UDP-glucuronate. UTP + D-Glucuronate 1-phosphate <=> Diphosphate + UDP-glucuronate (R01381, EC 2.7.7.64). Catalysed by UDP-sugar pyrophosphorylase: 100845164.

Reaction sequence 84
1. Sulfate <=> Adenylyl sulfate. ATP + Sulfate <=> Diphosphate + Adenylyl sulfate (R00529, EC 2.7.7.4). Catalysed by 3'-phosphoadenosine 5'-phosphosulfate synthase: 100832387, 100837643.
2. Adenylyl sulfate <=> Sulfite. AMP + Sulfite + Glutathione disulfide <=> Adenylyl sulfate + 2 Glutathione (R05717, EC 1.8.4.9). Catalysed by adenylyl-sulfate reductase (glutathione): 100828269.
3. Sulfite <=> Hydrogen sulfide. Hydrogen sulfide + 6 Oxidized ferredoxin + 3 H2O <=> Sulfite + 6 Reduced ferredoxin + 6 H+ (R00859, EC 1.8.7.1). Catalysed by sulfite reductase (ferredoxin): 100821707.

Reaction sequence 85
1. L-Serine <=> O-Acetyl-L-serine. L-Serine + Acetyl-CoA <=> O-Acetyl-L-serine + CoA (R00586, EC 2.3.1.30). Catalysed by serine O-acetyltransferase: 100822275, 100828794, 100836948, 100837003.
2. O-Acetyl-L-serine + Hydrogen sulfide <=> L-Cysteine. O-Acetyl-L-serine + Hydrogen sulfide <=> L-Cysteine + Acetate (R00897, EC 2.5.1.47). Catalysed by cysteine synthase: 100821133, 100821984, 100832897, 100834135, 100839817, 100843619, 100846131; L-3-cyanoalanine synthase/ cysteine synthase: 100835065.

Reaction sequence 86
1. L-Arginine <=> L-Ornithine. L-Arginine + H2O <=> L-Ornithine + Urea (R00551, EC 3.5.3.1). Catalysed by arginase: 100821269.
2. L-Ornithine <=> Putrescine. L-Ornithine <=> Putrescine + CO2 (R00670, EC 4.1.1.17). Catalysed by ornithine decarboxylase: 100841583, 100842801, 100843717.

Reaction sequence 87
1. L-Glutamate <=> gamma-L-Glutamyl-L-cysteine. ATP + L-Glutamate + L-Cysteine <=> ADP + Orthophosphate + gamma-L-Glutamyl-L-cysteine (R00894, EC 6.3.2.2). Catalysed by glutamate---cysteine ligase: 100837682.
2. gamma-L-Glutamyl-L-cysteine <=> Glutathione. ATP + gamma-L-Glutamyl-L-cysteine + Glycine <=> ADP + Orthophosphate + Glutathione (R00497, EC 6.3.2.3). Catalysed by glutathione synthase: 100833508, 100837821, 100840147.

Reaction sequence 88
1. Sphingosine <=> Sphingosine 1-phosphate. Sphingosine + ATP <=> Sphingosine 1-phosphate + ADP (R01926, EC 2.7.1.91). Catalysed by sphingosine kinase: 100831815, 100845384.
2. Sphingosine 1-phosphate <=> Ethanolamine phosphate. Sphingosine 1-phosphate <=> Ethanolamine phosphate + Hexadecenal (R06516, EC 4.1.2.27). Catalysed by sphinganine-1-phosphate aldolase: 100827159.

Reaction sequence 89
1. Homogentisate + all-trans-Nonaprenyl diphosphate <=> 2-Methyl-6-solanyl-1,4-benzoquinol. Homogentisate + all-trans-Nonaprenyl diphosphate <=> 2-Methyl-6-solanyl-1,4-benzoquinol + Diphosphate + CO2 (R08782, EC 2.5.1.117). Catalysed by homogentisate solanesyltransferase: 100825292.
2. 2-Methyl-6-solanyl-1,4-benzoquinol <=> Plastoquinol-9. S-Adenosyl-L-methionine + 2-Methyl-6-solanyl-1,4-benzoquinol <=> S-Adenosyl-L-homocysteine + Plastoquinol-9 (R10709, EC 2.1.1.295). Catalysed by MPBQ/MSBQ methyltransferase: 100831760, 100837610.

Reaction sequence 90
1. L-Arabinose <=> beta-L-Arabinose 1-phosphate. ATP + L-Arabinose <=> ADP + beta-L-Arabinose 1-phosphate (R01754, EC 2.7.1.46). Catalysed by L-arabinokinase: 100825162, 100827295.
2. beta-L-Arabinose 1-phosphate <=> UDP-L-arabinose. UTP + beta-L-Arabinose 1-phosphate <=> Diphosphate + UDP-L-arabinose (R03077, EC 2.7.7.64). Catalysed by UDP-sugar pyrophosphorylase: 100845164.

Reaction sequence 91
1. GDP-mannose <=> GDP-4-dehydro-6-deoxy-D-mannose. GDP-mannose <=> GDP-4-dehydro-6-deoxy-D-mannose + H2O (R00888, EC 4.2.1.47). Catalysed by GDPmannose 4,6-dehydratase: 100833109.
2. GDP-4-dehydro-6-deoxy-D-mannose <=> GDP-L-fucose. GDP-L-fucose + NADP+ <=> GDP-4-dehydro-6-deoxy-D-mannose + NADPH + H+ (R05692, EC 1.1.1.271). Catalysed by GDP-L-fucose synthase: 100839279.

Reaction sequence 92
1. L-Fucose <=> L-Fucose 1-phosphate. ATP + L-Fucose <=> ADP + L-Fucose 1-phosphate (R03161, EC 2.7.1.52). Catalysed by fucokinase / fucose-1-phosphate guanylyltransferase: 100826076.
2. L-Fucose 1-phosphate <=> GDP-L-fucose. GTP + L-Fucose 1-phosphate <=> Diphosphate + GDP-L-fucose (R01951, EC 2.7.7.30). Catalysed by fucokinase / fucose-1-phosphate guanylyltransferase: 100826076.

Reaction sequence 93 (genes listed for only part of it)
1. L-Phenylalanine <=> trans-Cinnamate. Reaction R00697 (100829928, 100840340, 100841149, 100841454, 100843583, 100844192, 100845653, 100839236), as in step 1 of reaction sequence 41.
2. trans-Cinnamate <=> 4-Coumarate. Reaction R02253 (100832881, 100833073, 100839986), as in step 2 of reaction sequence 41.
3. New starting compound: L-Tyrosine <=> 4-Coumarate. L-Tyrosine <=> 4-Coumarate + Ammonia (R00737, EC 4.3.1.25). Catalysed by phenylalanine/tyrosine ammonia-lyase: 100839236.
4. 4-Coumarate <=> p-Coumaroyl-CoA. Reaction R01616 (100821663, 100826883, 100831384, 100833725, 100836460, 100842361, 100842528, 100842862, 100845913, 100845934, 100846491), as in step 3 of reaction sequence 41.
5. p-Coumaroyl-CoA <=> 4-Hydroxycinnamyl aldehyde. 4-Hydroxycinnamyl aldehyde + CoA + NADP+ <=> p-Coumaroyl-CoA + NADPH + H+ (R01615, EC 1.2.1.44). Catalysed by cinnamoyl-CoA reductase: 100822430, 100822439, 100822750, 100823534, 100823680, 100831132, 100831271, 100832790, 100840321.
6. 4-Hydroxycinnamyl aldehyde <=> 4-Coumaryl alcohol. 4-Hydroxycinnamyl aldehyde + NADPH + H+ <=> 4-Coumaryl alcohol + NADP+ (R07437, EC 1.1.1.195). Catalysed by cinnamyl-alcohol dehydrogenase: 100821726, 100828033, 100835744, 100835906, 100839979, CAD5 (100843666), 100845223.
7. From the product of step 4: p-Coumaroyl-CoA <=> 4-Coumaroylshikimate. p-Coumaroyl-CoA + Shikimate <=> CoA + 4-Coumaroylshikimate (R02416, EC 2.3.1.133). Catalysed by shikimate O-hydroxycinnamoyltransferase: 100821365, 100822605, 100824165, 100831871, 100835513, 100835822, 100843305, 100845484, 100845790, 112268498.
8. 4-Coumaroylshikimate <=> 5-O-Caffeoylshikimic acid. 4-Coumaroylshikimate + [Reduced NADPH---hemoprotein reductase] + Oxygen <=> 5-O-Caffeoylshikimic acid + [Oxidized NADPH---hemoprotein reductase] + H2O (R06582, EC 1.14.14.96). Catalysed by 5-O-(4-coumaroyl)-D-quinate 3'-monooxygenase: 100835531.
9. 5-O-Caffeoylshikimic acid <=> Caffeoyl-CoA. 5-O-Caffeoylshikimic acid + CoA <=> Caffeoyl-CoA + Shikimate (R07433, EC 2.3.1.133). Catalysed by shikimate O-hydroxycinnamoyltransferase: 100821365, 100822605, 100824165, 100831871, 100835513, 100835822, 100843305, 100845484, 100845790, 112268498.
10. Caffeoyl-CoA <=> Feruloyl-CoA. S-Adenosyl-L-methionine + Caffeoyl-CoA <=> S-Adenosyl-L-homocysteine + Feruloyl-CoA (R01942, EC 2.1.1.104). Catalysed by caffeoyl-CoA O-methyltransferase: 100821481, 100834223, 100834523, 100843210.
11. Feruloyl-CoA <=> Coniferyl aldehyde. Coniferyl aldehyde + CoA + NADP+ <=> Feruloyl-CoA + NADPH + H+ (R02193, EC 1.2.1.44). Catalysed by cinnamoyl-CoA reductase: 100822430, 100822439, 100822750, 100823534, 100823680, 100831132, 100831271, 100832790, 100840321.
12. Coniferyl aldehyde <=> Coniferyl alcohol. Coniferyl alcohol + NADP+ <=> Coniferyl aldehyde + NADPH + H+ (R02593, EC 1.1.1.195). Catalysed by cinnamyl-alcohol dehydrogenase: 100821726, 100828033, 100835744, 100835906, 100839979, CAD5, 100845223.
13. From the product of step 11: Coniferyl aldehyde <=> 5-Hydroxyconiferaldehyde. Coniferyl aldehyde + NADPH + H+ + Oxygen <=> 5-Hydroxyconiferaldehyde + NADP+ + H2O (R06572, EC 1.14.13.-). Catalysed by ferulate-5-hydroxylase: 100833404.
14. 5-Hydroxyconiferaldehyde <=> Sinapoyl aldehyde. Reaction R06576. No gene is listed for this step.
15. Sinapoyl aldehyde <=> Sinapyl alcohol. Sinapyl alcohol + NADP+ <=> Sinapoyl aldehyde + NADPH + H+ (R03918, EC 1.1.1.195). Catalysed by cinnamyl-alcohol dehydrogenase: 100821726, 100828033, 100835744, 100835906, 100839979, CAD5, 100845223.

Reaction sequence 94 (genes listed for only part of it)
1. trans,trans-Farnesyl diphosphate <=> Presqualene diphosphate. 2 trans,trans-Farnesyl diphosphate <=> Diphosphate + Presqualene diphosphate (R00702, EC 2.5.1.21). Catalysed by farnesyl-diphosphate farnesyltransferase: 100825967, 100831520.
2. Presqualene diphosphate <=> Squalene. Presqualene diphosphate + NADPH + H+ <=> Diphosphate + Squalene + NADP+ (R02872, EC 2.5.1.21). Catalysed by farnesyl-diphosphate farnesyltransferase: 100825967, 100831520.
3. Squalene <=> (S)-2,3-Epoxysqualene. Squalene + Oxygen + [Reduced NADPH---hemoprotein reductase] <=> (S)-2,3-Epoxysqualene + [Oxidized NADPH---hemoprotein reductase] + H2O (R02874, EC 1.14.14.17). Catalysed by squalene monooxygenase: 100839945.
4. (S)-2,3-Epoxysqualene <=> Lanosterol. Reaction R03199. No gene is listed for this step.
5. Lanosterol <=> 4,4-Dimethyl-5alpha-cholesta-8,14,24-trien-3beta-ol. Lanosterol + 3 [Reduced NADPH---hemoprotein reductase] + 3 Oxygen <=> 4,4-Dimethyl-5alpha-cholesta-8,14,24-trien-3beta-ol + Formate + 3 [Oxidized NADPH---hemoprotein reductase] + 4 H2O (R05640, EC 1.14.14.154). Catalysed by sterol 14alpha-demethylase: 100830263, 100832594, 100838679, 100844089, 100844692, 100845001.
6. 4,4-Dimethyl-5alpha-cholesta-8,14,24-trien-3beta-ol <=> 14-Demethyllanosterol. 14-Demethyllanosterol + NADP+ <=> 4,4-Dimethyl-5alpha-cholesta-8,14,24-trien-3beta-ol + NADPH + H+ (R05639, EC 1.3.1.70). Catalysed by Delta14-sterol reductase: 100825049.
7. 14-Demethyllanosterol <=> 4alpha-Methylzymosterol-4-carboxylate. Reaction R07509. No gene is listed for this step.
8. 4alpha-Methylzymosterol-4-carboxylate <=> 3-Keto-4-methylzymosterol. Reaction R07494. No gene is listed for this step.
9. 3-Keto-4-methylzymosterol <=> 4alpha-Methylzymosterol. Reaction R07495. No gene is listed for this step.
10. 4alpha-Methylzymosterol <=> 4alpha-Carboxy-5alpha-cholesta-8,24-dien-3beta-ol. Reaction R12403. No gene is listed for this step.
11. 4alpha-Carboxy-5alpha-cholesta-8,24-dien-3beta-ol <=> Zymosterone. Reaction R12404. No gene is listed for this step.
12. Zymosterone <=> Zymosterol. Reaction R12405. No gene is listed for this step.
13. Zymosterol <=> 5alpha-Cholest-8-en-3beta-ol. Zymosterol + NADPH + H+ <=> 5alpha-Cholest-8-en-3beta-ol + NADP+ (R07498, EC 1.3.1.72). Catalysed by Delta24-sterol reductase: 100827186, 100833467.
14. 5alpha-Cholest-8-en-3beta-ol <=> Lathosterol. Lathosterol <=> 5alpha-Cholest-8-en-3beta-ol (R03353, EC 5.3.3.5). Catalysed by cholestenol Delta-isomerase: 100828892.
15. Lathosterol <=> 7-Dehydrocholesterol. Lathosterol + 2 Ferrocytochrome b5 + Oxygen + 2 H+ <=> 7-Dehydrocholesterol + 2 Ferricytochrome b5 + 2 H2O (R07215, EC 1.14.19.20). Catalysed by Delta7-sterol 5-desaturase: 100823877.
16. 7-Dehydrocholesterol <=> Cholesterol. Cholesterol + NAD+ <=> 7-Dehydrocholesterol + NADH + H+ (R01451, EC 1.3.1.21). Catalysed by 7-dehydrocholesterol reductase: 100831660. Alternatively: Cholesterol + NADP+ <=> 7-Dehydrocholesterol + NADPH + H+ (R01456, EC 1.3.1.21). Catalysed by 7-dehydrocholesterol reductase: 100831660.

Reaction sequence 95
1. 1-Phosphatidyl-D-myo-inositol <=> (GlcNAc)1 (Ino-P)1. UDP-N-acetyl-D-glucosamine + 1-Phosphatidyl-D-myo-inositol <=> UDP + G00143 (R05916, EC 2.4.1.198). Catalysed by phosphatidylinositol N-acetylglucosaminyltransferase subunit A: 100839375; phosphatidylinositol N-acetylglucosaminyltransferase subunit H: 100827065, 100834107; phosphatidylinositol N-acetylglucosaminyltransferase subunit C: 100836175; phosphatidylinositol N-acetylglucosaminyltransferase subunit Q: 100846144; phosphatidylinositol N-acetylglucosaminyltransferase subunit P: 100842149; dolichol phosphate-mannose biosynthesis regulatory protein: 100831684.
2. (GlcNAc)1 (Ino-P)1 <=> (GlcN)1 (Ino-P)1. G00143 + H2O <=> G00144 + Acetate (R05917, EC 3.5.1.89). Catalysed by N-acetylglucosaminylphosphatidylinositol deacetylase: 100825685.
3. (GlcN)1 (Ino-P)1 <=> (GlcN)1 (Ino(acyl)-P)1. G00144 + Palmitoyl-CoA <=> G00145 + CoA (R05918, EC 2.3.-.-). Catalysed by glucosaminylphosphatidylinositol acyltransferase: 100833614.
4. (GlcN)1 (Ino(acyl)-P)1 <=> (GlcN)1 (Ino(acyl)-P)1 (Man)1. Dolichyl phosphate D-mannose + G00145 <=> Dolichyl phosphate + G00146 (R05919, EC 2.4.1.-). Catalysed by GPI mannosyltransferase 1 subunit M: 100822384; GPI mannosyltransferase 1 subunit X: 100836598.
5. (GlcN)1 (Ino(acyl)-P)1 (Man)1 <=> (GlcN)1 (Ino(acyl)-P)1 (Man)2. G00146 + Dolichyl phosphate D-mannose <=> G13128 + Dolichyl phosphate (R12350, EC 2.4.1.-). Catalysed by GPI mannosyltransferase 2: 100825434.
6. (GlcN)1 (Ino(acyl)-P)1 (Man)2 <=> (GlcN)1 (Ino(acyl)-P)1 (Man)2 (EtN)1 (P)1. G13128 + Phosphatidylethanolamine <=> G00148 + 1,2-Diacyl-sn-glycerol (R12351, EC 2.7.-.-). Catalysed by GPI ethanolamine phosphate transferase 1: 100842770.
7. (GlcN)1 (Ino(acyl)-P)1 (Man)2 (EtN)1 (P)1 <=> (GlcN)1 (Ino(acyl)-P)1 (Man)3 (EtN)1 (P)1. Dolichyl phosphate D-mannose + G00148 <=> Dolichyl phosphate + G00149 (R05922, EC 2.4.1.-). Catalysed by GPI mannosyltransferase 3: 100835549.
8. (GlcN)1 (Ino(acyl)-P)1 (Man)3 (EtN)1 (P)1 <=> (GlcN)1 (Ino(acyl)-P)1 (Man)3 (EtN)2 (P)2. Phosphatidylethanolamine + G00149 <=> 1,2-Diacyl-sn-glycerol + G13044 (R08107, EC 2.7.-.-). Catalysed by GPI ethanolamine phosphate transferase 2/3 subunit F: 100831174; GPI ethanolamine phosphate transferase 3 subunit O: 100834035.
9. (GlcN)1 (Ino(acyl)-P)1 (Man)3 (EtN)2 (P)2 <=> (GlcN)1 (Ino(acyl)-P)1 (Man)3 (EtN)3 (P)3. Phosphatidylethanolamine + G13044 <=> 1,2-Diacyl-sn-glycerol + G13152 (R12702, EC 2.7.-.-). Catalysed by GPI ethanolamine phosphate transferase 2/3 subunit F: 100831174; ethanolamine phosphate transferase 2 subunit G: 100833410.

Reaction sequence 96 (genes listed for only part of it)
1. Malonyl-[acyl-carrier protein] <=> Malonyl-[acp] methyl ester. Reaction R09543. No gene is listed for this step.
2. Malonyl-[acp] methyl ester <=> 3-Ketoglutaryl-[acp] methyl ester. Malonyl-[acp] methyl ester + Malonyl-[acyl-carrier protein] <=> 3-Ketoglutaryl-[acp] methyl ester + CO2 + Acyl-carrier protein (R10115, EC 2.3.1.179). Catalysed by 3-oxoacyl-[acyl-carrier-protein] synthase II: 100823940, 100826976, 100838454, 100839330, 100841004.
3. 3-Ketoglutaryl-[acp] methyl ester <=> 3-Hydroxyglutaryl-[acp] methyl ester. 3-Ketoglutaryl-[acp] methyl ester + NADPH + H+ <=> 3-Hydroxyglutaryl-[acp] methyl ester + NADP+ (R10116, EC 1.1.1.100). Catalysed by 3-oxoacyl-[acyl-carrier protein] reductase: 100822296, 100822781, 100825420, 100826080, 100826298, 100832802, 100843198, 104581626.
4. 3-Hydroxyglutaryl-[acp] methyl ester <=> Enoylglutaryl-[acp] methyl ester. 3-Hydroxyglutaryl-[acp] methyl ester <=> Enoylglutaryl-[acp] methyl ester + H2O (R10117, EC 4.2.1.59). Catalysed by 3-hydroxyacyl-[acyl-carrier-protein] dehydratase: 100835546.
5. Enoylglutaryl-[acp] methyl ester <=> Glutaryl-[acp] methyl ester. Enoylglutaryl-[acp] methyl ester + NADPH + H+ <=> Glutaryl-[acp] methyl ester + NADP+ (R10118, EC 1.3.1.10). Catalysed by enoyl-[acyl-carrier protein] reductase I: 100824053.
6. Glutaryl-[acp] methyl ester <=> 3-Ketopimeloyl-[acp] methyl ester. Glutaryl-[acp] methyl ester + Malonyl-[acyl-carrier protein] <=> 3-Ketopimeloyl-[acp] methyl ester + CO2 + Acyl-carrier protein (R10119, EC 2.3.1.179). Catalysed by 3-oxoacyl-[acyl-carrier-protein] synthase II: 100823940, 100826976, 100838454, 100839330, 100841004.
7. 3-Ketopimeloyl-[acp] methyl ester <=> 3-Hydroxypimeloyl-[acp] methyl ester. 3-Ketopimeloyl-[acp] methyl ester + NADPH + H+ <=> 3-Hydroxypimeloyl-[acp] methyl ester + NADP+ (R10120, EC 1.1.1.100). Catalysed by 3-oxoacyl-[acyl-carrier protein] reductase: 100822296, 100822781, 100825420, 100826080, 100826298, 100832802, 100843198, 104581626.
8. 3-Hydroxypimeloyl-[acp] methyl ester <=> Enoylpimeloyl-[acp] methyl ester. 3-Hydroxypimeloyl-[acp] methyl ester <=> Enoylpimeloyl-[acp] methyl ester + H2O (R10121, EC 4.2.1.59). Catalysed by 3-hydroxyacyl-[acyl-carrier-protein] dehydratase: 100835546.
9. Enoylpimeloyl-[acp] methyl ester <=> Pimeloyl-[acyl-carrier protein] methyl ester. Enoylpimeloyl-[acp] methyl ester + NADPH + H+ <=> Pimeloyl-[acyl-carrier protein] methyl ester + NADP+ (R10122, EC 1.3.1.10). Catalysed by enoyl-[acyl-carrier protein] reductase I: 100824053.
10. Pimeloyl-[acyl-carrier protein] methyl ester <=> Pimeloyl-[acyl-carrier protein]. Reaction R09725. No gene is listed for this step.

Reaction sequence 97 (genes listed for only part of it)
1. L-Glutamyl-tRNA(Glu) <=> (S)-4-Amino-5-oxopentanoate. Reaction R04109 (100841654, 100843576), as in step 2 of reaction sequence 18.
2. (S)-4-Amino-5-oxopentanoate <=> 5-Aminolevulinate. Reaction R02272 (100845106), as in step 3 of reaction sequence 18.
3. 5-Aminolevulinate <=> Porphobilinogen. Reaction R00036 (100840737, 100843029), as in step 4 of reaction sequence 18.
4. Porphobilinogen <=> Hydroxymethylbilane. Reaction R00084 (100836032), as in step 5 of reaction sequence 18.
5. Hydroxymethylbilane <=> Uroporphyrinogen III. Reaction R03165 (100827314), as in step 6 of reaction sequence 18.
6. Uroporphyrinogen III <=> Coproporphyrinogen III. Reaction R03197 (100822473, 100835226), as in step 7 of reaction sequence 18.
7. Coproporphyrinogen III <=> Coproporphyrin III. Coproporphyrinogen III + 3 Oxygen <=> Coproporphyrin III + 3 Hydrogen peroxide (R04178, EC 1.3.3.15). Catalysed by protoporphyrinogen/coproporphyrinogen III oxidase: 100826753, 100846070.
8. Coproporphyrin III <=> Fe-coproporphyrin III. Fe-coproporphyrin III + 2 H+ <=> Coproporphyrin III + Fe2+ (R11329, EC 4.99.1.9). Catalysed by protoporphyrin/coproporphyrin ferrochelatase: 100837011, 100840234, 100843857.
9. Fe-coproporphyrin III <=> Heme. Reaction R11522. No gene is listed for this step.

Reaction sequence 98 (genes listed for only part of it)
1. UDP-N-acetyl-alpha-D-glucosamine <=> UDP-3-O-(3-hydroxytetradecanoyl)-N-acetylglucosamine. (3R)-3-Hydroxytetradecanoyl-[acyl-carrier protein] + UDP-N-acetyl-alpha-D-glucosamine <=> Acyl-carrier protein + UDP-3-O-(3-hydroxytetradecanoyl)-N-acetylglucosamine (R04567, EC 2.3.1.129). Catalysed by UDP-N-acetylglucosamine acyltransferase: 100831733.
2. UDP-3-O-(3-hydroxytetradecanoyl)-N-acetylglucosamine <=> UDP-3-O-(3-hydroxytetradecanoyl)-D-glucosamine. UDP-3-O-(3-hydroxytetradecanoyl)-N-acetylglucosamine + H2O <=> UDP-3-O-(3-hydroxytetradecanoyl)-D-glucosamine + Acetate (R04587, EC 3.5.1.108). Catalysed by UDP-3-O-[3-hydroxymyristoyl] N-acetylglucosamine deacetylase: 100840183.
3. UDP-3-O-(3-hydroxytetradecanoyl)-D-glucosamine <=> UDP-2,3-bis(3-hydroxytetradecanoyl)glucosamine. UDP-3-O-(3-hydroxytetradecanoyl)-D-glucosamine + (3R)-3-Hydroxytetradecanoyl-[acyl-carrier protein] <=> UDP-2,3-bis(3-hydroxytetradecanoyl)glucosamine + Acyl-carrier protein (R04550, EC 2.3.1.191). Catalysed by UDP-3-O-[3-hydroxymyristoyl] glucosamine N-acyltransferase: 100842378.
4. UDP-2,3-bis(3-hydroxytetradecanoyl)glucosamine <=> Lipid X. Reaction R04549. No gene is listed for this step.
5. UDP-2,3-bis(3-hydroxytetradecanoyl)glucosamine + Lipid X <=> Lipid A disaccharide. UDP-2,3-bis(3-hydroxytetradecanoyl)glucosamine + Lipid X <=> UDP + Lipid A disaccharide (R04606, EC 2.4.1.182). Catalysed by lipid-A-disaccharide synthase: 100841534.
6. Lipid A disaccharide <=> 2,3,2'3'-Tetrakis(3-hydroxytetradecanoyl)-D-glucosaminyl-1,6-beta-D-glucosamine 1,4'-bisphosphate. ATP + Lipid A disaccharide <=> ADP + 2,3,2'3'-Tetrakis(3-hydroxytetradecanoyl)-D-glucosaminyl-1,6-beta-D-glucosamine 1,4'-bisphosphate (R04657, EC 2.7.1.130). Catalysed by tetraacyldisaccharide 4'-kinase: 100828121.
7. 2,3,2'3'-Tetrakis(3-hydroxytetradecanoyl)-D-glucosaminyl-1,6-beta-D-glucosamine 1,4'-bisphosphate <=> 3-Deoxy-D-manno-octulosonyl-lipid IV(A). 2,3,2'3'-Tetrakis(3-hydroxytetradecanoyl)-D-glucosaminyl-1,6-beta-D-glucosamine 1,4'-bisphosphate + CMP-3-deoxy-D-manno-octulosonate <=> 3-Deoxy-D-manno-octulosonyl-lipid IV(A) + CMP (R04658, EC 2.4.99.12). Catalysed by 3-deoxy-D-manno-octulosonic-acid transferase: 100836321.
8. 3-Deoxy-D-manno-octulosonyl-lipid IV(A) <=> KDO2-lipid IVA. 3-Deoxy-D-manno-octulosonyl-lipid IV(A) + CMP-3-deoxy-D-manno-octulosonate <=> KDO2-lipid IVA + CMP (R05074, EC 2.4.99.13). Catalysed by 3-deoxy-D-manno-octulosonic-acid transferase: 100836321.
9. KDO2-lipid IVA <=> Lauroyl-KDO2-lipid IV(A). Reaction R05146. No gene is listed for this step.
10. Lauroyl-KDO2-lipid IV(A) <=> KDO2-lipid A. Reaction R05075. No gene is listed for this step.

Reaction sequence 99 (genes listed for only part of it)
1. L-Glutamyl-tRNA(Glu) <=> (S)-4-Amino-5-oxopentanoate. Reaction R04109 (100841654, 100843576), as in step 2 of reaction sequence 18.
2. (S)-4-Amino-5-oxopentanoate <=> 5-Aminolevulinate. Reaction R02272 (100845106), as in step 3 of reaction sequence 18.
3. 5-Aminolevulinate <=> Porphobilinogen. Reaction R00036 (100840737, 100843029), as in step 4 of reaction sequence 18.
4. Porphobilinogen <=> Hydroxymethylbilane. Reaction R00084 (100836032), as in step 5 of reaction sequence 18.
5. Hydroxymethylbilane <=> Uroporphyrinogen III. Reaction R03165 (100827314), as in step 6 of reaction sequence 18.
6. Uroporphyrinogen III <=> Precorrin 2. 2 S-Adenosyl-L-methionine + Uroporphyrinogen III <=> 2 S-Adenosyl-L-homocysteine + Precorrin 2 (R03194, EC 2.1.1.107). Catalysed by uroporphyrin-III C-methyltransferase: 100843265.
7. Precorrin 2 <=> Sirohydrochlorin. Reaction R03947. No gene is listed for this step.
8. Sirohydrochlorin <=> Siroheme. Siroheme + 2 H+ <=> Fe2+ + Sirohydrochlorin (R02864, EC 4.99.1.4). Catalysed by sirohydrochlorin ferrochelatase: 100837021, 100845003.

Reaction sequence 100 (genes listed for only part of it)
1. AMP <=> IMP. AMP + H2O <=> IMP + Ammonia (R00181, EC 3.5.4.6). Catalysed by AMP deaminase: 100840524, 100840891.
2. IMP <=> Inosine. IMP + H2O <=> Inosine + Orthophosphate (R01126, EC 3.1.3.5). Catalysed by 5'/3'-nucleotidase: 100836897, 100842342.
3. From the substrate of step 1: AMP <=> Adenosine. AMP + H2O <=> Adenosine + Orthophosphate (R00183, EC 3.1.3.5). Catalysed by 5'/3'-nucleotidase: 100836897, 100842342.
4. Adenosine <=> Inosine. Reaction R01560. No gene is listed for this step.
5. Inosine <=> Hypoxanthine. Reaction R01863. No gene is listed for this step.
6. Hypoxanthine <=> Xanthine. Hypoxanthine + NAD+ + H2O <=> Xanthine + NADH + H+ (R01768, EC 1.17.1.4). Catalysed by xanthine dehydrogenase/oxidase: 100827961. Alternatively: Hypoxanthine + Oxygen + H2O <=> Xanthine + Hydrogen peroxide (R01769, EC 1.17.3.2). Catalysed by xanthine dehydrogenase/oxidase: 100827961.
7. Xanthine <=> Urate. Xanthine + NAD+ + H2O <=> Urate + NADH + H+ (R02103, EC 1.17.1.4). Catalysed by xanthine dehydrogenase/oxidase: 100827961. Alternatively: Xanthine + H2O + Oxygen <=> Urate + Hydrogen peroxide (R02107, EC 1.17.3.2). Catalysed by xanthine dehydrogenase/oxidase: 100827961.

Reaction sequence 101 (genes listed for only part of it)
1. Campesterol <=> 22alpha-Hydroxy-campesterol. Campesterol + Oxygen + [Reduced NADPH---hemoprotein reductase] <=> 22alpha-Hydroxy-campesterol + [Oxidized NADPH---hemoprotein reductase] + H2O (R07445, EC 1.14.14.178). Catalysed by steroid 22S-hydroxylase: 100837605; steroid 22S-hydroxylase: 100833643.
2. 22alpha-Hydroxy-campesterol <=> (22S)-22-Hydroxycampest-4-en-3-one. 22alpha-Hydroxy-campesterol + [Reduced NADPH---hemoprotein reductase] + Oxygen <=> (22S)-22-Hydroxycampest-4-en-3-one + [Oxidized NADPH---hemoprotein reductase] + 2 H2O (R07446, EC 1.14.19.79). Catalysed by 3beta,22alpha-dihydroxysteroid 3-dehydrogenase: 100831598.
3. (22S)-22-Hydroxycampest-4-en-3-one <=> 22alpha-Hydroxy-5alpha-campestan-3-one. (22S)-22-Hydroxycampest-4-en-3-one + NADPH + H+ <=> 22alpha-Hydroxy-5alpha-campestan-3-one + NADP+ (R07447, EC 1.3.1.22). Catalysed by steroid 5-alpha-reductase: 100827766.
4. 22alpha-Hydroxy-5alpha-campestan-3-one <=> 3-Dehydro-6-deoxoteasterone. Reaction R07791. No gene is listed for this step.
5. 3-Dehydro-6-deoxoteasterone <=> 6-Deoxotyphasterol. Reaction R07473. No gene is listed for this step.
6. 6-Deoxotyphasterol <=> 6-Deoxocastasterone. 6-Deoxotyphasterol + NADPH + H+ + Oxygen <=> 6-Deoxocastasterone + NADP+ + H2O (R07474, EC 1.14.-.-). Catalysed by typhasterol/6-deoxotyphasterol 2alpha-hydroxylase: 100832500, 104585106.
7. 6-Deoxocastasterone <=> 6alpha-Hydroxycastasterone. 6-Deoxocastasterone + Oxygen + [Reduced NADPH---hemoprotein reductase] <=> 6alpha-Hydroxycastasterone + H2O + [Oxidized NADPH---hemoprotein reductase] (R07450, EC 1.14.14.179). Catalysed by brassinosteroid 6-oxygenase: 100837653.
8. 6alpha-Hydroxycastasterone <=> Castasterone. 6alpha-Hydroxycastasterone + Oxygen + [Reduced NADPH---hemoprotein reductase] <=> Castasterone + 2 H2O + [Oxidized NADPH---hemoprotein reductase] (R07451, EC 1.14.14.179). Catalysed by brassinosteroid 6-oxygenase: 100837653.

Reaction sequence 102
1. Propanoyl-CoA <=> Propenoyl-CoA. Propanoyl-CoA + Oxygen <=> Propenoyl-CoA + Hydrogen peroxide (R12356, EC 1.3.3.6). Catalysed by acyl-CoA oxidase: 100824216, 100828594, 100832855, 100840647, 100841774.
2. Propenoyl-CoA <=> 3-Hydroxypropionyl-CoA. 3-Hydroxypropionyl-CoA <=> Propenoyl-CoA + H2O (R03045, EC 4.2.1.17). Catalysed by enoyl-CoA hydratase: 100829229.
3. 3-Hydroxypropionyl-CoA <=> 3-Hydroxypropanoate. 3-Hydroxypropanoate + CoA <=> 3-Hydroxypropionyl-CoA + H2O (R03158, EC 3.1.2.4). Catalysed by 3-hydroxyisobutyryl-CoA hydrolase: 100823548, 100825286, 100839535, 100845202.
4. 3-Hydroxypropanoate <=> 3-Oxopropanoate. 3-Hydroxypropanoate + NAD+ <=> 3-Oxopropanoate + NADH + H+ (R01608, EC 1.1.1.59). Catalysed by 3-hydroxyisobutyrate/3-hydroxypropionate dehydrogenase: 100838762.
5. 3-Oxopropanoate <=> Acetyl-CoA. 3-Oxopropanoate + CoA + NAD+ <=> Acetyl-CoA + CO2 + NADH + H+ (R00705, EC 1.2.1.18, 1.2.1.27). Catalysed by malonate-semialdehyde dehydrogenase (acetylating) / methylmalonate-semialdehyde dehydrogenase: 100822363. Alternatively: 3-Oxopropanoate + CoA + NADP+ <=> Acetyl-CoA + CO2 + NADPH + H+ (R00706, EC 1.2.1.18). Catalysed by malonate-semialdehyde dehydrogenase (acetylating) / methylmalonate-semialdehyde dehydrogenase: 100822363.

Reaction sequence 103 (genes listed for only part of it)
1. 4-Hydroxybenzoate + all-trans-Polyprenyl diphosphate <=> 4-Hydroxy-3-polyprenylbenzoate. Reaction R05000. No gene is listed for this step.
2. 4-Hydroxy-3-polyprenylbenzoate <=> 3,4-Dihydroxy-5-polyprenylbenzoate. 4-Hydroxy-3-polyprenylbenzoate + 2 Reduced [2Fe-2S] ferredoxin + Oxygen + 2 H+ <=> 3,4-Dihydroxy-5-polyprenylbenzoate + 2 Oxidized [2Fe-2S] ferredoxin + H2O (R08770, EC 1.14.15.45). Catalysed by 4-hydroxy-3-polyprenylbenzoate 5-hydroxylase / 2-methoxy-6-polyprenylphenol 4-hydroxylase: 100823739.
3. 3,4-Dihydroxy-5-polyprenylbenzoate <=> 3-Methoxy-4-hydroxy-5-polyprenylbenzoate. 3,4-Dihydroxy-5-polyprenylbenzoate + S-Adenosyl-L-methionine <=> 3-Methoxy-4-hydroxy-5-polyprenylbenzoate + S-Adenosyl-L-homocysteine (R08771, EC 2.1.1.114). Catalysed by polyprenyldihydroxybenzoate methyltransferase / 3-demethylubiquinol 3-O-methyltransferase: 100838272.
4. 3-Methoxy-4-hydroxy-5-polyprenylbenzoate <=> 2-Polyprenyl-6-methoxyphenol. 3-Methoxy-4-hydroxy-5-polyprenylbenzoate <=> 2-Polyprenyl-6-methoxyphenol + CO2 (R08772, EC 4.1.1.130). Catalysed by 4-hydroxy-3-methoxy-5-polyprenylbenzoate decarboxylase: 100845657.
5. 2-Polyprenyl-6-methoxyphenol <=> 2-Methoxy-6-all-trans-polyprenyl-1,4-benzoquinol. 2-Polyprenyl-6-methoxyphenol + 2 Reduced [2Fe-2S] ferredoxin + Oxygen + 2 H+ <=> 2-Methoxy-6-all-trans-polyprenyl-1,4-benzoquinol + 2 Oxidized [2Fe-2S] ferredoxin + H2O (R13426, EC 1.14.15.46). Catalysed by 4-hydroxy-3-polyprenylbenzoate 5-hydroxylase / 2-methoxy-6-polyprenylphenol 4-hydroxylase: 100823739.
6. 2-Methoxy-6-all-trans-polyprenyl-1,4-benzoquinol <=> 5-Methoxy-2-methyl-3-(all-trans-polyprenyl)benzene-1,4-diol. S-Adenosyl-L-methionine + 2-Methoxy-6-all-trans-polyprenyl-1,4-benzoquinol <=> S-Adenosyl-L-homocysteine + 5-Methoxy-2-methyl-3-(all-trans-polyprenyl)benzene-1,4-diol (R09737, EC 2.1.1.201). Catalysed by 2-methoxy-6-polyprenyl-1,4-benzoquinol methylase: 100845887.
7. 5-Methoxy-2-methyl-3-(all-trans-polyprenyl)benzene-1,4-diol => 2-Polyprenyl-3-methyl-6-methoxy-1,4-benzoquinone. Reaction R13456. No gene is listed for this step.
8. 2-Polyprenyl-3-methyl-6-methoxy-1,4-benzoquinone <=> 2-Polyprenyl-3-methyl-5-hydroxy-6-methoxy-1,4-benzoquinone. Reaction R13408. No gene is listed for this step.

The pathway described above: Metabolic pathways - Brachypodium distachyon (stiff brome)
KEGG pathway bdi01100
